One subsystem of BA (cumbof/muODE), a genome-scale metabolic model of an organism or community that the file does not name: 8 reactions and 2 genes.

reaction | equation | compartment | EC | gene rule | PMID
pyruvate:thiamin diphosphate acetaldehydetransferase (decarboxylating) | H+ + Pyruvate + TPP -> CO2 + 2-Hydroxyethyl-ThPP | cytosol | 2.2.1.6 | AP009256_1_230 | -
pyruvate:NAD+ 2-oxidoreductase (CoA-acetylating) | Pyruvate + NAD + CoA -> CO2 + NADH + Acetyl-CoA | cytosol | 1.8.1.4 | AP009256_1_230 or AP009256_1_982 | -
glycine synthase | NAD + Glycine + Tetrahydrofolate -> CO2 + NADH + NH3 + 5-10-Methylenetetrahydrofolate | cytosol | 1.8.1.4 | AP009256_1_982 | -
Dihydrolipoamide:NAD+ oxidoreductase | NAD + Dihydrolipoamide <-> H+ + NADH + Lipoamide | cytosol | 1.8.1.4 | AP009256_1_982 | -
2-oxoadipate dehydrogenase complex | H+ + NAD + CoA + 2-Oxoadipate -> CO2 + NADH + Glutaryl-CoA | cytosol | 1.8.1.4 | AP009256_1_982 | -
dihydrolipoylprotein:NAD+ oxidoreductase | NAD + Dihydrolipolprotein <-> H+ + NADH + Lipoylprotein | cytosol | 1.8.1.4 | AP009256_1_982 | -
2-Oxoglutarate dehydrogenase complex | NAD + 2-Oxoglutarate + CoA -> CO2 + NADH + Succinyl-CoA | cytosol | 1.8.1.4 | AP009256_1_982 | -
enzyme N6-(dihydrolipoyl)lysine:NAD+ oxidoreductase | NAD + Dihydrolipoamide-E <-> H+ + NADH + Enzyme N6-(lipoyl)lysine | cytosol | 1.8.1.4 | AP009256_1_982 | -

Subsystem: pyruvate decarboxylation to acetyl CoA